One subsystem of Mus musculus (SchroederLabWSU/ecMMU1868-TPS), a genome-scale metabolic model of Mus musculus: 155 reactions and 55 genes (part 2 of 2).

88. Unspecific Monooxygenase
   Proton + Nicotinamide Adenine Dinucleotide Phosphate - Reduced + Oxygen + 0.128863 prot_P15392 + Testosterone => Water + Nicotinamide Adenine Dinucleotide Phosphate + W Hydroxy Testosterone  (cytoplasm)
   Genes: Cyp2a4

89. Unspecific Monooxygenase
   Proton + Nicotinamide Adenine Dinucleotide Phosphate - Reduced + Oxygen + 0.0342229 prot_F7B9W9 + Testosterone => Water + Nicotinamide Adenine Dinucleotide Phosphate + W Hydroxy Testosterone  (cytoplasm)
   Genes: Cyp2a5

90. Unspecific Monooxygenase
   Proton + Nicotinamide Adenine Dinucleotide Phosphate - Reduced + Oxygen + 0.131597 prot_Q9JMA7 + Testosterone => Water + Nicotinamide Adenine Dinucleotide Phosphate + W Hydroxy Testosterone  (cytoplasm)
   Genes: Cyp3a41a

91. Unspecific Monooxygenase
   Proton + Nicotinamide Adenine Dinucleotide Phosphate - Reduced + Oxygen + 3.34191 prot_Q9EQW4 + Testosterone => Water + Nicotinamide Adenine Dinucleotide Phosphate + W Hydroxy Testosterone  (cytoplasm)
   Genes: Cyp3a44

92. Unspecific Monooxygenase
   Proton + Nicotinamide Adenine Dinucleotide Phosphate - Reduced + Oxygen + 0.357375 prot_Q2KHL4 + Testosterone => Water + Nicotinamide Adenine Dinucleotide Phosphate + W Hydroxy Testosterone  (cytoplasm)
   Genes: Cyp3a16

93. Unspecific Monooxygenase
   Proton + Nicotinamide Adenine Dinucleotide Phosphate - Reduced + Oxygen + 0.127306 prot_Q9D816 + Testosterone => Water + Nicotinamide Adenine Dinucleotide Phosphate + W Hydroxy Testosterone  (cytoplasm)
   Genes: Cyp2c55

94. Unspecific Monooxygenase
   Proton + Nicotinamide Adenine Dinucleotide Phosphate - Reduced + Oxygen + 0.113145 prot_A0A1B0GSV7 + Testosterone => Water + Nicotinamide Adenine Dinucleotide Phosphate + W Hydroxy Testosterone  (cytoplasm)
   Genes: Cyp2e1

95. Unspecific Monooxygenase
   Proton + Nicotinamide Adenine Dinucleotide Phosphate - Reduced + Oxygen + 0.131155 prot_O54750 + Testosterone => Water + Nicotinamide Adenine Dinucleotide Phosphate + W Hydroxy Testosterone  (cytoplasm)
   Genes: Cyp2j6

96. Quinine 3-Monooxygenase, EC 1.14.14.1
   Estrone + Proton + Nicotinamide Adenine Dinucleotide Phosphate - Reduced + Oxygen + 0.910841 prot_standard => 2-Hydroxyestrone + Water + Nicotinamide Adenine Dinucleotide Phosphate  (cytoplasm)

97. Catechol O-Methyltransferase, EC 2.1.1.6
   2-Hydroxyestrone + S-Adenosyl-L-Methionine + 0.910841 prot_standard => 2-Methoxyestrone + S-Adenosyl-L-Homocysteine + Proton  (cytoplasm)

98. Catechol O-Methyltransferase (reversible), EC 2.1.1.6
   2-Methoxyestrone + S-Adenosyl-L-Homocysteine + Proton + 0.910841 prot_standard => 2-Hydroxyestrone + S-Adenosyl-L-Methionine  (cytoplasm)

99. Catechol O-Methyltransferase, EC 2.1.1.6
   2-Hydroxyestradiol + S-Adenosyl-L-Methionine + 0.910841 prot_standard => 2-Methoxyestradiol-17Beta + S-Adenosyl-L-Homocysteine + Proton  (cytoplasm)

100. Catechol O-Methyltransferase (reversible), EC 2.1.1.6
   2-Methoxyestradiol-17Beta + S-Adenosyl-L-Homocysteine + Proton + 0.910841 prot_standard => 2-Hydroxyestradiol + S-Adenosyl-L-Methionine  (cytoplasm)

101. Quinine 3-Monooxygenase
   Estradiol + Proton + Nicotinamide Adenine Dinucleotide Phosphate - Reduced + Oxygen + 0.910841 prot_standard => Water + 4-Hydroxyestradiol + Nicotinamide Adenine Dinucleotide Phosphate  (cytoplasm)

102. Peroxidase (reversible)
   Hydrogen Peroxide + 4-Hydroxyestradiol + 4.38697 prot_A0A0A0MQL9 => 17Beta-Estradiol-3,4-Semiquinone + 2 Water  (cytoplasm)
   Genes: Mpo

103. Peroxidase
   17Beta-Estradiol-3,4-Semiquinone + 2 Water + 0.543093 prot_A0A0A0MQL9 => Hydrogen Peroxide + 4-Hydroxyestradiol  (cytoplasm)
   Genes: Mpo

104. Peroxidase (reversible)
   Hydrogen Peroxide + 4-Hydroxyestradiol + 3.38198 prot_G3UXW8 => 17Beta-Estradiol-3,4-Semiquinone + 2 Water  (cytoplasm)
   Genes: Tpo

105. Peroxidase
   17Beta-Estradiol-3,4-Semiquinone + 2 Water + 0.541241 prot_G3UXW8 => Hydrogen Peroxide + 4-Hydroxyestradiol  (cytoplasm)
   Genes: Tpo

106. Peroxidase (reversible)
   Hydrogen Peroxide + 4-Hydroxyestradiol + 0.113441 prot_A0A0A6YXQ7 => 17Beta-Estradiol-3,4-Semiquinone + 2 Water  (cytoplasm)
   Genes: Prdx6

107. Peroxidase
   17Beta-Estradiol-3,4-Semiquinone + 2 Water + 0.255072 prot_A0A0A6YXQ7 => Hydrogen Peroxide + 4-Hydroxyestradiol  (cytoplasm)
   Genes: Prdx6

108. Peroxidase (reversible)
   Hydrogen Peroxide + 4-Hydroxyestradiol + 206.854 prot_A7M7R7 => 17Beta-Estradiol-3,4-Semiquinone + 2 Water  (cytoplasm)
   Genes: Lpo

109. Peroxidase
   17Beta-Estradiol-3,4-Semiquinone + 2 Water + 0.480483 prot_A7M7R7 => Hydrogen Peroxide + 4-Hydroxyestradiol  (cytoplasm)
   Genes: Lpo

110. Peroxidase (reversible)
   Hydrogen Peroxide + 4-Hydroxyestradiol + 7.32826 prot_Q3V1J3 => 17Beta-Estradiol-3,4-Semiquinone + 2 Water  (cytoplasm)
   Genes: Epx

111. Peroxidase
   17Beta-Estradiol-3,4-Semiquinone + 2 Water + 1.38565 prot_Q3V1J3 => Hydrogen Peroxide + 4-Hydroxyestradiol  (cytoplasm)
   Genes: Epx

112. Unspecific Monooxygenase, EC 1.14.13.-, 1.14.14.1
   Estrone + Proton + Nicotinamide Adenine Dinucleotide Phosphate - Reduced + Oxygen + 0.910841 prot_standard => 16Alpha-Hydroxyestrone + Water + Nicotinamide Adenine Dinucleotide Phosphate  (cytoplasm)

113. Unspecific Monooxygenase, EC 1.14.13.-, 1.14.14.1
   Estrone [endoplasmic_reticulum] + Proton [endoplasmic_reticulum] + Nicotinamide Adenine Dinucleotide Phosphate - Reduced [endoplasmic_reticulum] + Oxygen [endoplasmic_reticulum] + 0.134418 prot_Q05A20 [cytoplasm] => 16Alpha-Hydroxyestrone [endoplasmic_reticulum] + Water [endoplasmic_reticulum] + Nicotinamide Adenine Dinucleotide Phosphate [endoplasmic_reticulum]
   Genes: Cyp1a1

114. Unspecific Monooxygenase, EC 1.14.13.-, 1.14.14.1
   Estrone [endoplasmic_reticulum] + Proton [endoplasmic_reticulum] + Nicotinamide Adenine Dinucleotide Phosphate - Reduced [endoplasmic_reticulum] + Oxygen [endoplasmic_reticulum] + 1.23229 prot_D3YYZ0 [cytoplasm] => 16Alpha-Hydroxyestrone [endoplasmic_reticulum] + Water [endoplasmic_reticulum] + Nicotinamide Adenine Dinucleotide Phosphate [endoplasmic_reticulum]
   Genes: Cyp3a57

115. Unspecific Monooxygenase, EC 1.14.13.-, 1.14.14.1
   Estrone [endoplasmic_reticulum] + Proton [endoplasmic_reticulum] + Nicotinamide Adenine Dinucleotide Phosphate - Reduced [endoplasmic_reticulum] + Oxygen [endoplasmic_reticulum] + 0.224103 prot_Q9JMA7 [cytoplasm] => 16Alpha-Hydroxyestrone [endoplasmic_reticulum] + Water [endoplasmic_reticulum] + Nicotinamide Adenine Dinucleotide Phosphate [endoplasmic_reticulum]
   Genes: Cyp3a41b

116. Unspecific Monooxygenase, EC 1.14.13.-, 1.14.14.1
   Estrone [endoplasmic_reticulum] + Proton [endoplasmic_reticulum] + Nicotinamide Adenine Dinucleotide Phosphate - Reduced [endoplasmic_reticulum] + Oxygen [endoplasmic_reticulum] + 0.127608 prot_P56655 [cytoplasm] => 16Alpha-Hydroxyestrone [endoplasmic_reticulum] + Water [endoplasmic_reticulum] + Nicotinamide Adenine Dinucleotide Phosphate [endoplasmic_reticulum]
   Genes: Cyp2c38

117. Unspecific Monooxygenase, EC 1.14.13.-, 1.14.14.1
   Estrone [endoplasmic_reticulum] + Proton [endoplasmic_reticulum] + Nicotinamide Adenine Dinucleotide Phosphate - Reduced [endoplasmic_reticulum] + Oxygen [endoplasmic_reticulum] + 0.126443 prot_Q64458 [cytoplasm] => 16Alpha-Hydroxyestrone [endoplasmic_reticulum] + Water [endoplasmic_reticulum] + Nicotinamide Adenine Dinucleotide Phosphate [endoplasmic_reticulum]
   Genes: Cyp2c29

118. Unspecific Monooxygenase, EC 1.14.13.-, 1.14.14.1
   Estrone [endoplasmic_reticulum] + Proton [endoplasmic_reticulum] + Nicotinamide Adenine Dinucleotide Phosphate - Reduced [endoplasmic_reticulum] + Oxygen [endoplasmic_reticulum] + 0.126695 prot_P56656 [cytoplasm] => 16Alpha-Hydroxyestrone [endoplasmic_reticulum] + Water [endoplasmic_reticulum] + Nicotinamide Adenine Dinucleotide Phosphate [endoplasmic_reticulum]
   Genes: Cyp2c39

119. Unspecific Monooxygenase, EC 1.14.13.-, 1.14.14.1
   Estrone [endoplasmic_reticulum] + Proton [endoplasmic_reticulum] + Nicotinamide Adenine Dinucleotide Phosphate - Reduced [endoplasmic_reticulum] + Oxygen [endoplasmic_reticulum] + 10.2836 prot_Q91W87 [cytoplasm] => 16Alpha-Hydroxyestrone [endoplasmic_reticulum] + Water [endoplasmic_reticulum] + Nicotinamide Adenine Dinucleotide Phosphate [endoplasmic_reticulum]
   Genes: Cyp2d22

120. Unspecific Monooxygenase, EC 1.14.13.-, 1.14.14.1
   Estrone [endoplasmic_reticulum] + Proton [endoplasmic_reticulum] + Nicotinamide Adenine Dinucleotide Phosphate - Reduced [endoplasmic_reticulum] + Oxygen [endoplasmic_reticulum] + 0.128863 prot_P15392 [cytoplasm] => 16Alpha-Hydroxyestrone [endoplasmic_reticulum] + Water [endoplasmic_reticulum] + Nicotinamide Adenine Dinucleotide Phosphate [endoplasmic_reticulum]
   Genes: Cyp2a4

121. Unspecific Monooxygenase, EC 1.14.13.-, 1.14.14.1
   Estrone [endoplasmic_reticulum] + Proton [endoplasmic_reticulum] + Nicotinamide Adenine Dinucleotide Phosphate - Reduced [endoplasmic_reticulum] + Oxygen [endoplasmic_reticulum] + 0.0342229 prot_F7B9W9 [cytoplasm] => 16Alpha-Hydroxyestrone [endoplasmic_reticulum] + Water [endoplasmic_reticulum] + Nicotinamide Adenine Dinucleotide Phosphate [endoplasmic_reticulum]
   Genes: Cyp2a5

122. Unspecific Monooxygenase, EC 1.14.13.-, 1.14.14.1
   Estrone [endoplasmic_reticulum] + Proton [endoplasmic_reticulum] + Nicotinamide Adenine Dinucleotide Phosphate - Reduced [endoplasmic_reticulum] + Oxygen [endoplasmic_reticulum] + 0.402731 prot_C3UPC8 [cytoplasm] => 16Alpha-Hydroxyestrone [endoplasmic_reticulum] + Water [endoplasmic_reticulum] + Nicotinamide Adenine Dinucleotide Phosphate [endoplasmic_reticulum]
   Genes: Cyp19a1

123. Unspecific Monooxygenase, EC 1.14.13.-, 1.14.14.1
   Estrone [endoplasmic_reticulum] + Proton [endoplasmic_reticulum] + Nicotinamide Adenine Dinucleotide Phosphate - Reduced [endoplasmic_reticulum] + Oxygen [endoplasmic_reticulum] + 288.067 prot_D6RJ25 [cytoplasm] => 16Alpha-Hydroxyestrone [endoplasmic_reticulum] + Water [endoplasmic_reticulum] + Nicotinamide Adenine Dinucleotide Phosphate [endoplasmic_reticulum]
   Genes: Cyp2c66

124. Unspecific Monooxygenase, EC 1.14.13.-, 1.14.14.1
   Estrone [endoplasmic_reticulum] + Proton [endoplasmic_reticulum] + Nicotinamide Adenine Dinucleotide Phosphate - Reduced [endoplasmic_reticulum] + Oxygen [endoplasmic_reticulum] + 0.132044 prot_B6VGH4 [cytoplasm] => 16Alpha-Hydroxyestrone [endoplasmic_reticulum] + Water [endoplasmic_reticulum] + Nicotinamide Adenine Dinucleotide Phosphate [endoplasmic_reticulum]
   Genes: Cyp1a2

125. Unspecific Monooxygenase, EC 1.14.13.-, 1.14.14.1
   Estrone [endoplasmic_reticulum] + Proton [endoplasmic_reticulum] + Nicotinamide Adenine Dinucleotide Phosphate - Reduced [endoplasmic_reticulum] + Oxygen [endoplasmic_reticulum] + 0.127567 prot_Q148B1 [cytoplasm] => 16Alpha-Hydroxyestrone [endoplasmic_reticulum] + Water [endoplasmic_reticulum] + Nicotinamide Adenine Dinucleotide Phosphate [endoplasmic_reticulum]
   Genes: Cyp2c65

126. Unspecific Monooxygenase, EC 1.14.13.-, 1.14.14.1
   Estrone [endoplasmic_reticulum] + Proton [endoplasmic_reticulum] + Nicotinamide Adenine Dinucleotide Phosphate - Reduced [endoplasmic_reticulum] + Oxygen [endoplasmic_reticulum] + 2.47307 prot_Q3TNA0 [cytoplasm] => 16Alpha-Hydroxyestrone [endoplasmic_reticulum] + Water [endoplasmic_reticulum] + Nicotinamide Adenine Dinucleotide Phosphate [endoplasmic_reticulum]
   Genes: Cyp4b1

127. Unspecific Monooxygenase, EC 1.14.13.-, 1.14.14.1
   Estrone [endoplasmic_reticulum] + Proton [endoplasmic_reticulum] + Nicotinamide Adenine Dinucleotide Phosphate - Reduced [endoplasmic_reticulum] + Oxygen [endoplasmic_reticulum] + 0.129071 prot_G3X8Q9 [cytoplasm] => 16Alpha-Hydroxyestrone [endoplasmic_reticulum] + Water [endoplasmic_reticulum] + Nicotinamide Adenine Dinucleotide Phosphate [endoplasmic_reticulum]
   Genes: Cyp2b10

128. Unspecific Monooxygenase, EC 1.14.13.-, 1.14.14.1
   Estrone [endoplasmic_reticulum] + Proton [endoplasmic_reticulum] + Nicotinamide Adenine Dinucleotide Phosphate - Reduced [endoplasmic_reticulum] + Oxygen [endoplasmic_reticulum] + 0.131597 prot_Q9JMA7 [cytoplasm] => 16Alpha-Hydroxyestrone [endoplasmic_reticulum] + Water [endoplasmic_reticulum] + Nicotinamide Adenine Dinucleotide Phosphate [endoplasmic_reticulum]
   Genes: Cyp3a41a

129. Unspecific Monooxygenase, EC 1.14.13.-, 1.14.14.1
   Estrone [endoplasmic_reticulum] + Proton [endoplasmic_reticulum] + Nicotinamide Adenine Dinucleotide Phosphate - Reduced [endoplasmic_reticulum] + Oxygen [endoplasmic_reticulum] + 19.4852 prot_P33267 [cytoplasm] => 16Alpha-Hydroxyestrone [endoplasmic_reticulum] + Water [endoplasmic_reticulum] + Nicotinamide Adenine Dinucleotide Phosphate [endoplasmic_reticulum]
   Genes: Cyp2f2

130. Unspecific Monooxygenase, EC 1.14.13.-, 1.14.14.1
   Estrone [endoplasmic_reticulum] + Proton [endoplasmic_reticulum] + Nicotinamide Adenine Dinucleotide Phosphate - Reduced [endoplasmic_reticulum] + Oxygen [endoplasmic_reticulum] + 0.127306 prot_Q9D816 [cytoplasm] => 16Alpha-Hydroxyestrone [endoplasmic_reticulum] + Water [endoplasmic_reticulum] + Nicotinamide Adenine Dinucleotide Phosphate [endoplasmic_reticulum]
   Genes: Cyp2c55

131. Unspecific Monooxygenase, EC 1.14.13.-, 1.14.14.1
   Estrone [endoplasmic_reticulum] + Proton [endoplasmic_reticulum] + Nicotinamide Adenine Dinucleotide Phosphate - Reduced [endoplasmic_reticulum] + Oxygen [endoplasmic_reticulum] + 0.131155 prot_O54750 [cytoplasm] => 16Alpha-Hydroxyestrone [endoplasmic_reticulum] + Water [endoplasmic_reticulum] + Nicotinamide Adenine Dinucleotide Phosphate [endoplasmic_reticulum]
   Genes: Cyp2j6

132. Unspecific Monooxygenase, EC 1.14.13.-, 1.14.14.1
   Estrone [endoplasmic_reticulum] + Proton [endoplasmic_reticulum] + Nicotinamide Adenine Dinucleotide Phosphate - Reduced [endoplasmic_reticulum] + Oxygen [endoplasmic_reticulum] + 49.3137 prot_Q8VCA4 [cytoplasm] => 16Alpha-Hydroxyestrone [endoplasmic_reticulum] + Water [endoplasmic_reticulum] + Nicotinamide Adenine Dinucleotide Phosphate [endoplasmic_reticulum]
   Genes: Cyp4f15

133. Unspecific Monooxygenase, EC 1.14.13.-, 1.14.14.1
   Estrone [endoplasmic_reticulum] + Proton [endoplasmic_reticulum] + Nicotinamide Adenine Dinucleotide Phosphate - Reduced [endoplasmic_reticulum] + Oxygen [endoplasmic_reticulum] + 217.043 prot_Q8BRY0 [cytoplasm] => 16Alpha-Hydroxyestrone [endoplasmic_reticulum] + Water [endoplasmic_reticulum] + Nicotinamide Adenine Dinucleotide Phosphate [endoplasmic_reticulum]
   Genes: Cyp1b1

134. Unspecific Monooxygenase, EC 1.14.13.-, 1.14.14.1
   Estrone [endoplasmic_reticulum] + Proton [endoplasmic_reticulum] + Nicotinamide Adenine Dinucleotide Phosphate - Reduced [endoplasmic_reticulum] + Oxygen [endoplasmic_reticulum] + 5.96299 prot_Q6A152 [cytoplasm] => 16Alpha-Hydroxyestrone [endoplasmic_reticulum] + Water [endoplasmic_reticulum] + Nicotinamide Adenine Dinucleotide Phosphate [endoplasmic_reticulum]
   Genes: Cyp4x1

135. Unspecific Monooxygenase, EC 1.14.13.-, 1.14.14.1
   Estrone [endoplasmic_reticulum] + Proton [endoplasmic_reticulum] + Nicotinamide Adenine Dinucleotide Phosphate - Reduced [endoplasmic_reticulum] + Oxygen [endoplasmic_reticulum] + 0.113145 prot_A0A1B0GSV7 [cytoplasm] => 16Alpha-Hydroxyestrone [endoplasmic_reticulum] + Water [endoplasmic_reticulum] + Nicotinamide Adenine Dinucleotide Phosphate [endoplasmic_reticulum]
   Genes: Cyp2e1

136. Unspecific Monooxygenase, EC 1.14.13.-, 1.14.14.1
   Estrone [endoplasmic_reticulum] + Proton [endoplasmic_reticulum] + Nicotinamide Adenine Dinucleotide Phosphate - Reduced [endoplasmic_reticulum] + Oxygen [endoplasmic_reticulum] + 0.112999 prot_D3Z7F1 [cytoplasm] => 16Alpha-Hydroxyestrone [endoplasmic_reticulum] + Water [endoplasmic_reticulum] + Nicotinamide Adenine Dinucleotide Phosphate [endoplasmic_reticulum]
   Genes: Cyp2s1

137. Unspecific Monooxygenase, EC 1.14.13.-, 1.14.14.1
   Estrone [endoplasmic_reticulum] + Proton [endoplasmic_reticulum] + Nicotinamide Adenine Dinucleotide Phosphate - Reduced [endoplasmic_reticulum] + Oxygen [endoplasmic_reticulum] + 9.03573 prot_B2RY43 [cytoplasm] => 16Alpha-Hydroxyestrone [endoplasmic_reticulum] + Water [endoplasmic_reticulum] + Nicotinamide Adenine Dinucleotide Phosphate [endoplasmic_reticulum]
   Genes: Cyp4f40

138. Unspecific Monooxygenase, EC 1.14.13.-, 1.14.14.1
   Estrone [endoplasmic_reticulum] + Proton [endoplasmic_reticulum] + Nicotinamide Adenine Dinucleotide Phosphate - Reduced [endoplasmic_reticulum] + Oxygen [endoplasmic_reticulum] + 0.236854 prot_A0A3Q4EC89 [cytoplasm] => 16Alpha-Hydroxyestrone [endoplasmic_reticulum] + Water [endoplasmic_reticulum] + Nicotinamide Adenine Dinucleotide Phosphate [endoplasmic_reticulum]
   Genes: Cyp4f14

139. Unspecific Monooxygenase, EC 1.14.13.-, 1.14.14.1
   Estrone [endoplasmic_reticulum] + Proton [endoplasmic_reticulum] + Nicotinamide Adenine Dinucleotide Phosphate - Reduced [endoplasmic_reticulum] + Oxygen [endoplasmic_reticulum] + 0.13059 prot_D3Z707 [cytoplasm] => 16Alpha-Hydroxyestrone [endoplasmic_reticulum] + Water [endoplasmic_reticulum] + Nicotinamide Adenine Dinucleotide Phosphate [endoplasmic_reticulum]
   Genes: Cyp3a25

140. Unspecific Monooxygenase, EC 1.14.13.-, 1.14.14.1
   Estrone [endoplasmic_reticulum] + Proton [endoplasmic_reticulum] + Nicotinamide Adenine Dinucleotide Phosphate - Reduced [endoplasmic_reticulum] + Oxygen [endoplasmic_reticulum] + 0.526455 prot_Q3UW87 [cytoplasm] => 16Alpha-Hydroxyestrone [endoplasmic_reticulum] + Water [endoplasmic_reticulum] + Nicotinamide Adenine Dinucleotide Phosphate [endoplasmic_reticulum]
   Genes: Cyp3a13

141. Unspecific Monooxygenase, EC 1.14.13.-, 1.14.14.1
   Estrone [endoplasmic_reticulum] + Proton [endoplasmic_reticulum] + Nicotinamide Adenine Dinucleotide Phosphate - Reduced [endoplasmic_reticulum] + Oxygen [endoplasmic_reticulum] + 0.357375 prot_Q2KHL4 [cytoplasm] => 16Alpha-Hydroxyestrone [endoplasmic_reticulum] + Water [endoplasmic_reticulum] + Nicotinamide Adenine Dinucleotide Phosphate [endoplasmic_reticulum]
   Genes: Cyp3a16

142. Unspecific Monooxygenase, EC 1.14.13.-, 1.14.14.1
   Estrone [endoplasmic_reticulum] + Proton [endoplasmic_reticulum] + Nicotinamide Adenine Dinucleotide Phosphate - Reduced [endoplasmic_reticulum] + Oxygen [endoplasmic_reticulum] + 3.34191 prot_Q9EQW4 [cytoplasm] => 16Alpha-Hydroxyestrone [endoplasmic_reticulum] + Water [endoplasmic_reticulum] + Nicotinamide Adenine Dinucleotide Phosphate [endoplasmic_reticulum]
   Genes: Cyp3a44

143. Unspecific Monooxygenase, EC 1.14.13.-, 1.14.14.1
   Estrone [endoplasmic_reticulum] + Proton [endoplasmic_reticulum] + Nicotinamide Adenine Dinucleotide Phosphate - Reduced [endoplasmic_reticulum] + Oxygen [endoplasmic_reticulum] + 0.304686 prot_Q3UEN8 [cytoplasm] => 16Alpha-Hydroxyestrone [endoplasmic_reticulum] + Water [endoplasmic_reticulum] + Nicotinamide Adenine Dinucleotide Phosphate [endoplasmic_reticulum]
   Genes: Cyp3a11

144. Unspecific Monooxygenase, EC 1.14.13.-, 1.14.14.1
   Estrone [endoplasmic_reticulum] + Proton [endoplasmic_reticulum] + Nicotinamide Adenine Dinucleotide Phosphate - Reduced [endoplasmic_reticulum] + Oxygen [endoplasmic_reticulum] + 0.228801 prot_A0A0G2JE14 [cytoplasm] => 16Alpha-Hydroxyestrone [endoplasmic_reticulum] + Water [endoplasmic_reticulum] + Nicotinamide Adenine Dinucleotide Phosphate [endoplasmic_reticulum]
   Genes: Cyp3a59

145. Unspecific Monooxygenase, EC 1.14.14.1
   Estradiol + Proton + Nicotinamide Adenine Dinucleotide Phosphate - Reduced + Oxygen + 0.910841 prot_standard => 2-Hydroxyestradiol + Water + Nicotinamide Adenine Dinucleotide Phosphate  (cytoplasm)

146. Peroxidase
   17Beta-Estradiol-3,4-Semiquinone [lysosome] + 2 Water [lysosome] + 0.543093 prot_A0A0A0MQL9 [cytoplasm] => Hydrogen Peroxide [lysosome] + 4-Hydroxyestradiol [lysosome]
   Genes: Mpo

147. Peroxidase (reversible)
   Hydrogen Peroxide [lysosome] + 4-Hydroxyestradiol [lysosome] + 4.38697 prot_A0A0A0MQL9 [cytoplasm] => 17Beta-Estradiol-3,4-Semiquinone [lysosome] + 2 Water [lysosome]
   Genes: Mpo

148. Peroxidase
   17Beta-Estradiol-3,4-Semiquinone [lysosome] + 2 Water [lysosome] + 0.541241 prot_G3UXW8 [cytoplasm] => Hydrogen Peroxide [lysosome] + 4-Hydroxyestradiol [lysosome]
   Genes: Tpo

149. Peroxidase (reversible)
   Hydrogen Peroxide [lysosome] + 4-Hydroxyestradiol [lysosome] + 3.38198 prot_G3UXW8 [cytoplasm] => 17Beta-Estradiol-3,4-Semiquinone [lysosome] + 2 Water [lysosome]
   Genes: Tpo

150. Peroxidase
   17Beta-Estradiol-3,4-Semiquinone [lysosome] + 2 Water [lysosome] + 0.255072 prot_A0A0A6YXQ7 [cytoplasm] => Hydrogen Peroxide [lysosome] + 4-Hydroxyestradiol [lysosome]
   Genes: Prdx6

151. Peroxidase (reversible)
   Hydrogen Peroxide [lysosome] + 4-Hydroxyestradiol [lysosome] + 0.113441 prot_A0A0A6YXQ7 [cytoplasm] => 17Beta-Estradiol-3,4-Semiquinone [lysosome] + 2 Water [lysosome]
   Genes: Prdx6

152. Peroxidase
   17Beta-Estradiol-3,4-Semiquinone [lysosome] + 2 Water [lysosome] + 0.480483 prot_A7M7R7 [cytoplasm] => Hydrogen Peroxide [lysosome] + 4-Hydroxyestradiol [lysosome]
   Genes: Lpo

153. Peroxidase (reversible)
   Hydrogen Peroxide [lysosome] + 4-Hydroxyestradiol [lysosome] + 206.854 prot_A7M7R7 [cytoplasm] => 17Beta-Estradiol-3,4-Semiquinone [lysosome] + 2 Water [lysosome]
   Genes: Lpo

154. Peroxidase
   17Beta-Estradiol-3,4-Semiquinone [lysosome] + 2 Water [lysosome] + 1.38565 prot_Q3V1J3 [cytoplasm] => Hydrogen Peroxide [lysosome] + 4-Hydroxyestradiol [lysosome]
   Genes: Epx

155. Peroxidase (reversible)
   Hydrogen Peroxide [lysosome] + 4-Hydroxyestradiol [lysosome] + 7.32826 prot_Q3V1J3 [cytoplasm] => 17Beta-Estradiol-3,4-Semiquinone [lysosome] + 2 Water [lysosome]
   Genes: Epx

Subsystem: Androgen and estrogen synthesis and metabolism